Oxidative phosphorylation - Wolbachia endosymbiont of Spodoptera picta
KEGG pathway wes00190
Organism: Wolbachia endosymbiont of Spodoptera picta (Prokaryotes > Bacteria > Alphaproteobacteria > Wolbachia)
Projected from a reference pathway through KEGG orthologs, so not all of it need apply to this organism.
Class: Metabolism > Energy metabolism

[Reactions]
- Succinate + Quinone => Fumarate + Hydroquinone. Quinone + Succinate <=> Hydroquinone + Fumarate (R02164, EC 1.3.5.1). Catalysed by succinate dehydrogenase flavoprotein subunit: JKF54_02070; succinate dehydrogenase iron-sulfur subunit: JKF54_02340; succinate dehydrogenase cytochrome b subunit: sdhC (JKF54_04650); succinate dehydrogenase membrane anchor subunit: sdhD (JKF54_04655).
- Ubiquinone + NADH + H+ => Ubiquinol + NAD+. Ubiquinone + NADH + H+ + 4 H+ <=> Ubiquinol + NAD+ + 4 H+ (R11945, EC 7.1.1.2). Catalysed by NADH-quinone oxidoreductase subunit A: ndhC (JKF54_04405); NADH-quinone oxidoreductase subunit B: JKF54_04400; NADH-quinone oxidoreductase subunit C: JKF54_04395; NADH-quinone oxidoreductase subunit D: JKF54_02590; NADH-quinone oxidoreductase subunit E: nuoE (JKF54_02380); NADH-quinone oxidoreductase subunit F: nuoF (JKF54_03775); NADH-quinone oxidoreductase subunit G: JKF54_04780; NADH-quinone oxidoreductase subunit H: nuoH (JKF54_04790); NADH-quinone oxidoreductase subunit I: nuoI (JKF54_03790); NADH-quinone oxidoreductase subunit J: JKF54_03710; NADH-quinone oxidoreductase subunit K: nuoK (JKF54_03715); NADH-quinone oxidoreductase subunit L: nuoL (JKF54_03720); NADH-quinone oxidoreductase subunit M: JKF54_03725; NADH-quinone oxidoreductase subunit N: JKF54_03730.

[Other genes on the map]
- petA (JKF54_03925): ubiquinol-cytochrome c reductase iron-sulfur subunit [K00411; EC 7.1.1.8]
- JKF54_02990: cytochrome b/b6 [K00412]
- JKF54_02995: cytochrome c1 [K00413]
- JKF54_00775: protoheme IX farnesyltransferase [K02257; EC 2.5.1.141]
- JKF54_05010: cytochrome c oxidase subunit 3 [K02276; EC 7.1.1.9]
- ctaD (JKF54_00770): cytochrome c oxidase subunit I [K02274; EC 7.1.1.9]
- coxB (JKF54_00765): cytochrome c oxidase subunit II [K02275; EC 7.1.1.9]
- JKF54_03435: cytochrome c oxidase assembly protein [K02258]
- JKF54_02525: COX15/CtaA family protein [K02259; EC 1.17.99.9]
- JKF54_03690: cytochrome c family protein [K08738]
- JKF54_05255: F0F1 ATP synthase subunit alpha [K02111; EC 7.1.2.2, 7.2.2.1]
- atpD (JKF54_05065): F0F1 ATP synthase subunit beta [K02112; EC 7.1.2.2, 7.2.2.1]
- JKF54_04685: F0F1 ATP synthase subunit gamma [K02115]
- JKF54_05070: F0F1 ATP synthase subunit epsilon [K02114]
- JKF54_02550: F0F1 ATP synthase subunit A [K02108]
- JKF54_02535: hypothetical protein [K02109]
- JKF54_02540: hypothetical protein [K02109]
- JKF54_02545: F0F1 ATP synthase subunit C [K02110]
- ppa (JKF54_03150): inorganic diphosphatase [K01507; EC 3.6.1.1]

[Modules complete in this genome]
- NADH:quinone oxidoreductase, prokaryotes (M00144)
- Succinate dehydrogenase, prokaryotes (M00149)
- Cytochrome bc1 complex respiratory unit (M00151)
- Cytochrome c oxidase, prokaryotes (M00155)
